One subsystem of Model Exported from COBRA Toolbox (emilpaulitz/PCM), a genome-scale metabolic model of an organism or community that the file does not name: 14 reactions and 8 genes.

1. CDP-ME_kinase, EC 2.7.1.148
   Adenosine 5-triphosphate + 4-Cytidine_5-diphospho-2-C-methyl-D-erythritol -> Adenosine 5-diphosphate + H+, proton + 2-Phospho-4-cytidine_5-diphospho-2-C-methyl-D-erythritol  (chloroplast)
   Genes: ATTsu_0_2G26330

2. 1-deoxy-D-xylulose-5-phosphate_isomeroreductase (reversible), EC 1.1.1.267
   Nicotinamide adenine dinucleotide phosphate - reduced + H+, proton + 1-Deoxy-D-xylulose_5-phosphate -> Nicotinamide adenine dinucleotide phosphate + 2-C-Methyl-D-erythritol_4-phosphate  (chloroplast)
   Genes: ATTsu_0_5G61490

3. 1-deoxy-D-xylulose-5-phosphate_isomeroreductase, EC 1.1.1.267
   Nicotinamide adenine dinucleotide phosphate + 2-C-Methyl-D-erythritol_4-phosphate -> Nicotinamide adenine dinucleotide phosphate - reduced + H+, proton + 1-Deoxy-D-xylulose_5-phosphate  (chloroplast)
   Genes: ATTsu_0_5G61490

4. 1-deoxy-D-xylulose-5-phosphate_synthase, EC 2.2.1.7
   Pyruvate + H+, proton + Glyceraldehyde 3-phosphate -> 1-Deoxy-D-xylulose_5-phosphate + CO2, carbon dioxide  (chloroplast)
   Genes: ATTsu_0_4G23040

5. (E)-4-hydroxy-3-methylbut-2-enyl-diphosphate synthase, EC 1.17.7.1
   H+, proton + 2 Reduced ferredoxin + 2-C-Methyl-D-erythritol 2 4-cyclodiphosphate -> H2O, water + 2 Oxidized ferredoxin + [PR0101] 1-Hydroxy-2-methyl-2-butenyl_4-diphosphate  (chloroplast)

6. isopentenyl-diphosphate:ferredoxin oxidoreductase, EC 1.17.7.4
   2 H+, proton + 2 Reduced ferredoxin + [PR0101] 1-Hydroxy-2-methyl-2-butenyl_4-diphosphate -> H2O, water + [PR0101] Isopentenyl_diphosphate + 2 Oxidized ferredoxin  (chloroplast)
   Genes: ATTsu_0_4G41680

7. isopentenyl-diphosphate Delta3-Delta2-isomerase, EC 5.3.3.2
   [PR0101] Isopentenyl_diphosphate -> Dimethylallyl_diphosphate  (chloroplast)
   Genes: ATTsu_0_3G11880

8. isopentenyl-diphosphate Delta3-Delta2-isomerase (reversible), EC 5.3.3.2
   Dimethylallyl_diphosphate -> [PR0101] Isopentenyl_diphosphate  (chloroplast)
   Genes: ATTsu_0_3G11880

9. isopentenyl-diphosphate Delta3-Delta2-isomerase, EC 5.3.3.2
   [PR0101] Isopentenyl_diphosphate -> Dimethylallyl_diphosphate  (chloroplast)
   Genes: ATTsu_0_5G24200

10. isopentenyl-diphosphate Delta3-Delta2-isomerase (reversible), EC 5.3.3.2
   Dimethylallyl_diphosphate -> [PR0101] Isopentenyl_diphosphate  (chloroplast)
   Genes: ATTsu_0_5G24200

11. dimethylallyl diphosphate:ferredoxin oxidoreductase, EC 1.17.7.4
   2 H+, proton + 2 Reduced ferredoxin + [PR0101] 1-Hydroxy-2-methyl-2-butenyl_4-diphosphate -> H2O, water + 2 Oxidized ferredoxin + Dimethylallyl_diphosphate  (chloroplast)
   Genes: ATTsu_0_4G41680

12. 2-C-methyl-D-erythritol 4-phosphate cytidylyltransferase, EC 2.7.7.60
   H+, proton + 2-C-Methyl-D-erythritol_4-phosphate + Cytidine triphosphate -> Diphosphate, Pyrophosphate + 4-Cytidine_5-diphospho-2-C-methyl-D-erythritol  (chloroplast)
   Genes: ATTsu_0_2G11400

13. 2-C-methyl-D-erythritol_4-phosphate_cytidylyltransferase (reversible), EC 2.7.7.60
   Diphosphate, Pyrophosphate + 4-Cytidine_5-diphospho-2-C-methyl-D-erythritol -> H+, proton + 2-C-Methyl-D-erythritol_4-phosphate + Cytidine triphosphate  (chloroplast)
   Genes: ATTsu_0_2G11400

14. 2-Phospho-4-(cytidine 5'-diphospho)-2-C-methyl-D-erythritol CMP-lyase (cyclizing), EC 4.6.1.12
   2-Phospho-4-cytidine_5-diphospho-2-C-methyl-D-erythritol -> 2-C-Methyl-D-erythritol 2 4-cyclodiphosphate + Cytidine 5-monophosphate  (chloroplast)
   Genes: ATTsu_0_1G56940

Subsystem: MetaCyc:methylerythritol phosphate pathway II